Cardiolipin Biosynthesis CL(13:0/a-13:0/20:0/i-24:0) (SMP0196159)

Organism: Homo sapiens
Category: Metabolite Pathway / Metabolic

Summary:
Cardiolipin (CL) is an important component of the inner mitochondrial membrane where it constitutes about 20% of the total lipid composition. It is essential for the optimal function of numerous enzymes that are involved in mitochondrial energy metabolism (Wikipedia). Cardiolipin biosynthesis occurs mainly in the mitochondria, but there also exists an alternative synthesis route for CDP-diacylglycerol that takes place in the endoplasmic reticulum. This second route may supplement this pathway. All membrane-localized enzymes are coloured dark green in the image. First, dihydroxyacetone phosphate (or glycerone phosphate) from glycolysis is used by the cytosolic enzyme glycerol-3-phosphate dehydrogenase [NAD(+)] to synthesize sn-glycerol 3-phosphate. Second, the mitochondrial outer membrane enzyme glycerol-3-phosphate acyltransferase esterifies an acyl-group to the sn-1 position of sn-glycerol 3-phosphate to form 1-acyl-sn-glycerol 3-phosphate (lysophosphatidic acid or LPA). Third, the enzyme 1-acyl-sn-glycerol-3-phosphate acyltransferase converts LPA into phosphatidic acid (PA or 1,2-diacyl-sn-glycerol 3-phosphate) by esterifying an acyl-group to the sn-2 position of the glycerol backbone. PA is then transferred to the inner mitochondrial membrane to continue cardiolipin synthesis. Fourth, magnesium-dependent phosphatidate cytidylyltransferase catalyzes the conversion of PA into CDP-diacylglycerol. Fifth, CDP-diacylglycerol--glycerol-3-phosphate 3-phosphatidyltransferase synthesizes phosphatidylglycerophosphate (PGP). Sixth, phosphatidylglycerophosphatase and protein-tyrosine phosphatase dephosphorylates PGP to form phosphatidylglycerol (PG). Last, cardiolipin synthase catalyzes the synthesis of cardiolipin by transferring a phosphatidyl group from a second CDP-diacylglycerol to PG. It requires a divalent metal cation cofactor.

References:
PMID 16678169, PMID 21173190, PMID 22409430, PMID 18238778, PMID 16460752, PMID 24549054, PMID 7772607, PMID 14702039, PMID 17974005